One subsystem of SRR9205972.asm1 (Gibbons-Lab/2021_microbiome_course_data), a genome-scale metabolic model of an organism or community that the file does not name: 9 reactions and 10 genes.
The model file names no subsystems; reactions are grouped by the subsystem or pathway that their identifiers have in BiGG, VMH, KEGG or MetaCyc, so a group may be only a fragment of its pathway.

- L-Alanine <=> D-Alanine in the cytosol. Alanine racemase (EC 5.1.1.1), encoded by k141_53_167 or k141_71_40.
- 2-Oxoglutarate + L-Alanine <=> L-Glutamate + Pyruvate in the cytosol. L-alanine transaminase (EC 2.6.1.2), encoded by k141_3_66.
- 2-Oxoglutarate + L-Aspartate <=> L-Glutamate + Oxaloacetate in the cytosol. Aspartate transaminase (EC 2.6.1.1), encoded by k141_3_66 or k141_65_24 or k141_65_40.
- L-Asparagine + H2O => L-Aspartate + Ammonium in the periplasm. L-asparaginase (EC 3.5.1.1, 3.5.1.38, 3.5.5.4), encoded by k141_63_115.
- L-Asparagine + H2O => L-Aspartate + Ammonium in the cytosol. L-asparaginase (EC 3.5.1.1, 3.5.1.38, 3.5.5.4), encoded by k141_63_115 or k141_6_8.
- L-Aspartate + ATP + L-Glutamine + H2O => AMP + L-Asparagine + L-Glutamate + H+ + Diphosphate in the cytosol. Asparagine synthase (glutamine-hydrolysing) (EC 6.3.5.4), encoded by k141_28_35 or k141_6_8.
- L-Aspartate + ATP + Ammonium => AMP + L-Asparagine + H+ + Diphosphate in the cytosol. Asparagine synthetase (EC 6.3.1.1, 6.3.5.4), encoded by k141_28_35.
- L-Aspartate + H2O + O2 => Hydrogen peroxide + Ammonium + Oxaloacetate in the cytosol. L-aspartate oxidase (EC 1.4.3.16, 1.4.3.2), encoded by k141_5_295.
- L-Aspartate => Fumarate + Ammonium in the cytosol. L-aspartase (EC 4.3.1.1), encoded by k141_53_175.

Subsystem: Alanine and Aspartate Metabolism